# Cardiolipin Biosynthesis CL(16:0/22:5(7Z,10Z,13Z,16Z,19Z)/22:5(7Z,10Z,13Z,16Z,19Z)/20:2(11Z,14Z)) (SMP0282446)

Organism: Mus musculus
Category: Metabolite Pathway / Metabolic

## Reactions among these elements
1. Dihydroxyacetone phosphate + NADH => Glycerol 3-phosphate + NAD; catalysed by Glycerol-3-phosphate dehydrogenase [NAD(+)], cytoplasmic (Gpd1)
2. LysoPA(16:0/0:0) + Clupanodonoyl-CoA => PA(16:0/22:5(7Z,10Z,13Z,16Z,19Z)) + Coenzyme A; catalysed by 1-Acyl-sn-glycerol-3-phosphate acyltransferase epsilon (Agpat5)
3. Cytidine triphosphate + PA(16:0/22:5(7Z,10Z,13Z,16Z,19Z)) => Pyrophosphate + CDP-DG(16:0/22:5(7Z,10Z,13Z,16Z,19Z)); catalysed by Phosphatidate cytidylyltransferase 2 (Cds2)
4. CDP-DG(16:0/22:5(7Z,10Z,13Z,16Z,19Z)) + Glycerol 3-phosphate => PGP(16:0/22:5(7Z,10Z,13Z,16Z,19Z)) + Cytidine monophosphate; catalysed by CDP-diacylglycerol--glycerol-3-phosphate 3-phosphatidyltransferase, mitochondrial (Pgs1)

## Proteins
Glycerol-3-phosphate dehydrogenase [NAD(+)], cytoplasmic (Gpd1, P13707); Glycerol-3-phosphate dehydrogenase [NAD(+)], cytoplasmic (Gpd1, Q5DTS5); 1-Acyl-sn-glycerol-3-phosphate acyltransferase epsilon (Agpat5, Q9D1E8); 1-acyl-sn-glycerol-3-phosphate acyltransferase epsilon (Agpat5, Q8CGN6); Phosphatidate cytidylyltransferase 2 (Cds2, Q99L43); Phosphatidate cytidylyltransferase 2 (Cds2, Q6NSU1); CDP-diacylglycerol--glycerol-3-phosphate 3-phosphatidyltransferase, mitochondrial (Pgs1, Q8BHF7); CDP-diacylglycerol--glycerol-3-phosphate 3-phosphatidyltransferase, mitochondrial (Pgs1, Q8R4R7); Phosphatidylglycerophosphatase and protein-tyrosine phosphatase 1 (Ptpmt1, Q66GT5); Phosphatidylglycerophosphatase and protein-tyrosine phosphatase 1 (Ptpmt1, Q9D622); Glycerol-3-phosphate acyltransferase; Cardiolipin synthase

## Genes in the diagram
Gpam, Crls1

## Metabolites
CDP-DG(16:0/22:5(7Z,10Z,13Z,16Z,19Z)); Clupanodonoyl-CoA; Coenzyme A; Cytidine monophosphate; Cytidine triphosphate; Dihydroxyacetone phosphate; Glycerol 3-phosphate; Hydrogen Ion; LysoPA(16:0/0:0); NAD; NADH; PA(16:0/22:5(7Z,10Z,13Z,16Z,19Z)); PG(16:0/16:0); PGP(16:0/22:5(7Z,10Z,13Z,16Z,19Z)); Phosphate; Pyrophosphate; Water

## Summary
Cardiolipin (CL) is an important component of the inner mitochondrial membrane where it constitutes about 20% of the total lipid composition. It is essential for the optimal function of numerous enzymes that are involved in mitochondrial energy metabolism (Wikipedia). Cardiolipin biosynthesis occurs mainly in the mitochondria, but there also exists an alternative synthesis route for CDP-diacylglycerol that takes place in the endoplasmic reticulum. This second route may supplement this pathway. All membrane-localized enzymes are coloured dark green in the image. First, dihydroxyacetone phosphate (or glycerone phosphate) from glycolysis is used by the cytosolic enzyme glycerol-3-phosphate dehydrogenase [NAD(+)] to synthesize sn-glycerol 3-phosphate. Second, the mitochondrial outer membrane enzyme glycerol-3-phosphate acyltransferase esterifies an acyl-group to the sn-1 position of sn-glycerol 3-phosphate to form 1-acyl-sn-glycerol 3-phosphate (lysophosphatidic acid or LPA). Third, the enzyme 1-acyl-sn-glycerol-3-phosphate acyltransferase converts LPA into phosphatidic acid (PA or 1,2-diacyl-sn-glycerol 3-phosphate) by esterifying an acyl-group to the sn-2 position of the glycerol backbone. PA is then transferred to the inner mitochondrial membrane to continue cardiolipin synthesis. Fourth, magnesium-dependent phosphatidate cytidylyltransferase catalyzes the conversion of PA into CDP-diacylglycerol. Fifth, CDP-diacylglycerol--glycerol-3-phosphate 3-phosphatidyltransferase synthesizes phosphatidylglycerophosphate (PGP). Sixth, phosphatidylglycerophosphatase and protein-tyrosine phosphatase dephosphorylates PGP to form phosphatidylglycerol (PG). Last, cardiolipin synthase catalyzes the synthesis of cardiolipin by transferring a phosphatidyl group from a second CDP-diacylglycerol to PG. It requires a divalent metal cation cofactor.

## References
PMID 3027100, PMID 3755721, PMID 3015943, PMID 1721057, PMID 16682971, PMID 16141072